Cardiolipin Biosynthesis CL(12:0/15:0/15:0/20:0) (SMP0006008, PW006806)

Organism: Saccharomyces cerevisiae
Category: Metabolic

Reactions:
1. Hydrogen Ion + Glycerone phosphate + NADPH => NADP + Glycerol 3-phosphate
2. (2E)-Hexadecenoyl-CoA + Glycerol 3-phosphate => Coenzyme A + 1-palmitoylglycerol 3-phosphate; catalysed by Glycerol-3-phosphate O-acyltransferase (GPT2, SCT1)
3. Palmityl-CoA + 1-palmitoylglycerol 3-phosphate => Coenzyme A + PA(12:0/15:0); catalysed by oleoyl-CoA: lysophosphatidate acyltransferase (LOA1, ALE1, TGL4, SLC1, TGL5)
4. Transport: PA(12:0/15:0) [Mitochondrial Outer Membrane] => PA(12:0/15:0) [Inner Membrane]; transporter: Ups1/Mdm35p heterodimer (UPS1, MDM35)
5. Transport: PA(12:0/15:0) [Endoplasmic Reticulum] => PA(12:0/15:0) [Mitochondrial Outer Membrane]; transporter: ERMES COMPLEX (MMM1, MDM12, MDM10, MDM34)
6. Cytidine triphosphate + Hydrogen Ion + PA(12:0/15:0) => CDP-DG(12:0/15:0) + Pyrophosphate; catalysed by Phosphatidate cytidylyltransferase (CDS1, TAM41); EC 2.7.7.41
7. CDP-DG(12:0/15:0) + Glycerol 3-phosphate => Cytidine monophosphate + PGP(16:0/16:0) + Hydrogen Ion; catalysed by CDP-diacylglycerol--glycerol-3-phosphate 3-phosphatidyltransferase (PGS1); EC 2.7.8.5
8. Water + PGP(16:0/16:0) => PG(16:0/16:0) + Phosphate; catalysed by Phosphatidylglycerophosphatase GEP4, mitochondrial (GEP4); EC 3.1.3.27
9. PG(16:0/16:0) + CDP-DG(15:0/20:0) => Cytidine monophosphate + Hydrogen Ion + CL(12:0/15:0/15:0/20:0); catalysed by Cardiolipin synthase (CMP-forming) (CRD1); EC 2.7.8.41
10. CL(12:0/15:0/15:0/20:0) => CL(12:0/15:0/15:0/20:0) (the change is not specified)
11. CL(12:0/15:0/15:0/20:0) => 1-MLCL(0:0/15:0/15:0/20:0); catalysed by lipase Cldp1 (CENPK1137D_3078)
12. 1-MLCL(0:0/15:0/15:0/20:0) => 2-MLCL(15:0/15:0/20:0/0:0)
13. 2-MLCL(15:0/15:0/20:0/0:0) => 2-MLCL(15:0/15:0/20:0/0:0) (the change is not specified)
14. 2-MLCL(15:0/15:0/20:0/0:0) => CL(12:0/15:0/15:0/20:0); catalysed by transacylase Taz1p (CENPK1137D_1833)

Proteins:
Glycerol-3-phosphate O-acyltransferase 2 (GPT2, P36148); Glycerol-3-phosphate O-acyltransferase 1 (SCT1, P32784); acyl-CoA:lyso-phospholipid acyltransferase (ALE1, Q08548); Probable 1-acyl-sn-glycerol-3-phosphate acyltransferase (SLC1, P33333); Lipase 4 (TGL4, P36165); Lysophosphatidic acid:oleoyl-CoA acyltransferase 1 (LOA1, Q06508); Lipase 5 (TGL5, Q12043); CDP-diacylglycerol--glycerol-3-phosphate 3-phosphatidyltransferase (PGS1, P25578); Phosphatidate cytidylyltransferase, mitochondrial (TAM41, P53230); Phosphatidylglycerophosphatase GEP4, mitochondrial (GEP4, P38812); Protein UPS1, mitochondrial (UPS1, Q05776); Mitochondrial distribution and morphology protein 34 (MDM34, P53083); Phosphatidate cytidylyltransferase (CDS1, P38221); Mitochondrial distribution and morphology protein 35 (MDM35, O60200); Maintenance of mitochondrial morphology protein 1 (MMM1, P41800); Mitochondrial distribution and morphology protein 10 (MDM10, P18409); Mitochondrial distribution and morphology protein 12 (MDM12, Q92328); Cardiolipin synthase (CMP-forming) (CRD1, Q07560); lipase Cldp1 (CENPK1137D_3078, N1P9W4); transacylase Taz1p (CENPK1137D_1833, N1NWI7)

Metabolites:
(2E)-Hexadecenoyl-CoA; 1-MLCL(0:0/15:0/15:0/20:0); 1-palmitoylglycerol 3-phosphate; 2-MLCL(15:0/15:0/20:0/0:0); CDP-DG(12:0/15:0); CDP-DG(15:0/20:0); CL(12:0/15:0/15:0/20:0); Coenzyme A; Cytidine monophosphate; Cytidine triphosphate; Glycerol 3-phosphate; Glycerone phosphate; Hydrogen Ion; NADP; NADPH; PA(12:0/15:0); PG(16:0/16:0); PGP(16:0/16:0); Palmityl-CoA; Phosphate; Pyrophosphate; Water

Summary:
The biosynthesis of cardiolipin (CL) begins in the endoplasmic reticulum. Glycerone phosphate interacts with an NADPH resulting in the release of NADP and glycerol 3-phosphate. Glycerol 3-phosphate reacts with glycerol-3-phosphate O-acyltransferase resulting in the release of 1-acyl-sn-glycerol 3-phosphate (lysophosphatidic acid or LysoPA). The resulting compound reacts with an acyl-CoA via lysophosphatidate acyltransferase, resulting in the release of a phosphatidic acid (PA or 1,2-diacyl-sn-glycerol 3-phosphate). Phosphatidic acid is transported to the mitochondrial outer membrane. Once in, it gets transported into the mitochondrial inner membrane. The phosphatidic acid reacts with cytidine triphosphate through a phosphatidate cytidyltransferase resulting in the release of a CDP-diacylglycerol (CDP-DG). The resulting compound reacts with a glycerol 3-phosphate through a CDP-diacylglycerol-glycerol-3-phosphate 3-phosphatidyltransferase resulting in the release of cytidine monophosphate and phosphatidylglycerophosphate (PGP). PGP reacts with phosphatidylglycerophosphatase GEP4 resulting in the release of phosphatidylglycerol (PG). PG reacts with a CDP-DG through a cardiolipin synthase resulting in the release of CL and cytidine monophosphate. Cardiolipin remodelling begins with the removal of an acyl chain to form 1-monolysocardiolipin (1-MLCL) via the lipase Cld1p. This is followed by the enzyme Taz1p transferring an acyl chain from a phospholipid (e.g. phosphatidylcholine) to reform cardiolipin.